yli (kcorreia/cobrapy): Taurine and hypotaurine metabolism
Organism: an organism or community that the file does not name
3 reactions.

1. 3-Sulfino-L-alanine carboxy-lyase
   3-Sulfino-L-alanine + H+ → CO2 + Hypotaurine  (cytosol)

2. NO NAME
   3-Sulfino-L-alanine + H2O + NAD+ → Cysteate + NADH  (cytosol)

3. 3-Sulfo-L-alanine carboxy-lyase (taurine-forming)
   H+ + Cysteate → CO2 + Taurine  (cytosol)